# Valine, leucine and isoleucine biosynthesis - Bifidobacterium catenulatum DSM 16992 = JCM 1194 = LMG 11043
KEGG pathway bcat00290
Organism: Bifidobacterium catenulatum DSM 16992 = JCM 1194 = LMG 11043 (Prokaryotes > Bacteria > Actinomycetota > Bifidobacterium)
Genes are placed on KEGG's reference pathway by orthology. The organism may not use every step.
Class: Metabolism > Amino acid metabolism

## Valine/isoleucine biosynthesis, pyruvate => valine / 2-oxobutanoate => isoleucine (module M00019, complete in this genome)
(1) Pyruvate => (S)-2-Acetolactate. (S)-2-Acetolactate + CO2 <=> 2 Pyruvate (R00226, EC 2.2.1.6). Catalysed by acetolactate synthase I/II/III large subunit: BBCT_0198; acetolactate synthase I/III small subunit: BBCT_0197.
(2) (S)-2-Acetolactate <=> 3-Hydroxy-3-methyl-2-oxobutanoic acid (R05071, EC 1.1.1.86). Catalysed by ketol-acid reductoisomerase: BBCT_0063, BBCT_0064.
(3) 3-Hydroxy-3-methyl-2-oxobutanoic acid <=> (R)-2,3-Dihydroxy-3-methylbutanoate. (R)-2,3-Dihydroxy-3-methylbutanoate + NADP+ <=> 3-Hydroxy-3-methyl-2-oxobutanoic acid + NADPH + H+ (R04440, EC 1.1.1.86). Catalysed by ketol-acid reductoisomerase: BBCT_0063, BBCT_0064.
- Alternative to steps 2-3: (S)-2-Acetolactate => (R)-2,3-Dihydroxy-3-methylbutanoate. (R)-2,3-Dihydroxy-3-methylbutanoate + NADP+ <=> (S)-2-Acetolactate + NADPH + H+ (R04439, EC 1.1.1.86). Catalysed by ketol-acid reductoisomerase: BBCT_0063, BBCT_0064.
(4) (R)-2,3-Dihydroxy-3-methylbutanoate => 3-Methyl-2-oxobutanoic acid. (R)-2,3-Dihydroxy-3-methylbutanoate <=> 3-Methyl-2-oxobutanoic acid + H2O (R04441, EC 4.2.1.9). Catalysed by dihydroxy-acid dehydratase: BBCT_0541.
(5) 3-Methyl-2-oxobutanoic acid => L-Valine. L-Valine + 2-Oxoglutarate <=> 3-Methyl-2-oxobutanoic acid + L-Glutamate (R01214, EC 2.6.1.42). Catalysed by branched-chain amino acid aminotransferase: BBCT_0790.
(6) New starting compound: 2-Oxobutanoate => (S)-2-Aceto-2-hydroxybutanoate. Pyruvate + 2-Oxobutanoate <=> (S)-2-Aceto-2-hydroxybutanoate + CO2 (R08648, EC 2.2.1.6). Catalysed by acetolactate synthase I/II/III large subunit: BBCT_0198; acetolactate synthase I/III small subunit: BBCT_0197.
(7) (S)-2-Aceto-2-hydroxybutanoate <=> (R)-3-Hydroxy-3-methyl-2-oxopentanoate (R05069, EC 1.1.1.86). Catalysed by ketol-acid reductoisomerase: BBCT_0063, BBCT_0064.
(8) (R)-3-Hydroxy-3-methyl-2-oxopentanoate <=> (R)-2,3-Dihydroxy-3-methylpentanoate. (R)-2,3-Dihydroxy-3-methylpentanoate + NADP+ <=> (R)-3-Hydroxy-3-methyl-2-oxopentanoate + NADPH + H+ (R05068, EC 1.1.1.86). Catalysed by ketol-acid reductoisomerase: BBCT_0063, BBCT_0064.
(9) (R)-2,3-Dihydroxy-3-methylpentanoate => (S)-3-Methyl-2-oxopentanoic acid. (R)-2,3-Dihydroxy-3-methylpentanoate <=> (S)-3-Methyl-2-oxopentanoic acid + H2O (R05070, EC 4.2.1.9). Catalysed by dihydroxy-acid dehydratase: BBCT_0541.
(10) (S)-3-Methyl-2-oxopentanoic acid => L-Isoleucine. L-Isoleucine + 2-Oxoglutarate <=> (S)-3-Methyl-2-oxopentanoic acid + L-Glutamate (R02199, EC 2.6.1.42). Catalysed by branched-chain amino acid aminotransferase: BBCT_0790.

## Leucine biosynthesis, 2-oxoisovalerate => 2-oxoisocaproate (module M00432, complete in this genome)
(1) 3-Methyl-2-oxobutanoic acid + Acetyl-CoA => alpha-Isopropylmalate. alpha-Isopropylmalate + CoA <=> Acetyl-CoA + 3-Methyl-2-oxobutanoic acid + H2O (R01213, EC 2.3.3.13). Catalysed by 2-isopropylmalate synthase: BBCT_0139.
(2) alpha-Isopropylmalate <=> (2R,3S)-3-Isopropylmalate. alpha-Isopropylmalate <=> 2-Isopropylmaleate + H2O (R03968, EC 4.2.1.33). Catalysed by 3-isopropylmalate/(R)-2-methylmalate dehydratase large subunit: BBCT_0161; 3-isopropylmalate/(R)-2-methylmalate dehydratase small subunit: BBCT_0162. Then: (2R,3S)-3-Isopropylmalate <=> 2-Isopropylmaleate + H2O (R04001, EC 4.2.1.33). Catalysed by 3-isopropylmalate/(R)-2-methylmalate dehydratase large subunit: BBCT_0161; 3-isopropylmalate/(R)-2-methylmalate dehydratase small subunit: BBCT_0162.
(3) (2R,3S)-3-Isopropylmalate => 4-Methyl-2-oxopentanoate. (2R,3S)-3-Isopropylmalate + NAD+ <=> (2S)-2-Isopropyl-3-oxosuccinate + NADH + H+ (R04426, EC 1.1.1.85). Catalysed by 3-isopropylmalate dehydrogenase: BBCT_1370. Then: 4-Methyl-2-oxopentanoate + CO2 <=> (2S)-2-Isopropyl-3-oxosuccinate (R01652). Non-enzymatic.

## Isoleucine biosynthesis, pyruvate => 2-oxobutanoate (module M00535, partly present)
(1) Pyruvate => (R)-2-Methylmalate. Reaction R07399. No gene is listed for this step.
(2) (R)-2-Methylmalate => 2-Methylmaleate. (R)-2-Methylmalate <=> 2-Methylmaleate + H2O (R03896, EC 4.2.1.35). Catalysed by 3-isopropylmalate/(R)-2-methylmalate dehydratase large subunit: BBCT_0161; 3-isopropylmalate/(R)-2-methylmalate dehydratase small subunit: BBCT_0162.
(3) 2-Methylmaleate => D-erythro-3-Methylmalate. 2-Methylmaleate + H2O <=> D-erythro-3-Methylmalate (R03898, EC 4.2.1.35). Catalysed by 3-isopropylmalate/(R)-2-methylmalate dehydratase large subunit: BBCT_0161; 3-isopropylmalate/(R)-2-methylmalate dehydratase small subunit: BBCT_0162.
(4) D-erythro-3-Methylmalate => 2-Oxobutanoate. 2-Oxobutanoate + CO2 + NADH + H+ <=> D-erythro-3-Methylmalate + NAD+ (R00994, EC 1.1.1.85). Catalysed by 3-isopropylmalate dehydrogenase: BBCT_1370.

## Further reactions
- L-Threonine => 2-Oxobutanoate. L-Threonine <=> 2-Oxobutanoate + Ammonia (R00996, EC 4.3.1.19). Catalysed by threonine dehydratase: BBCT_1637.
- 3-Methyl-2-oxobutanoic acid <=> L-Valine. L-Valine + Pyruvate <=> 3-Methyl-2-oxobutanoic acid + L-Alanine (R01215, EC 2.6.1.66). Catalysed by alanine-synthesizing transaminase: BBCT_0939, BBCT_1067.
- L-Leucine <=> 4-Methyl-2-oxopentanoate. L-Leucine + 2-Oxoglutarate <=> 4-Methyl-2-oxopentanoate + L-Glutamate (R01090, EC 2.6.1.42). Catalysed by branched-chain amino acid aminotransferase: BBCT_0790.

## Compounds on the reference map, across all species
Pyruvate; Acetyl-CoA; 2-Oxobutanoate; L-Leucine; 3-Methyl-2-oxobutanoic acid; L-Valine; L-Threonine; 4-Methyl-2-oxopentanoate; L-Isoleucine; (S)-3-Methyl-2-oxopentanoic acid; 2-Methylmaleate; alpha-Isopropylmalate; (R)-2-Methylmalate; 2-Isopropylmaleate; 3-Hydroxy-3-methyl-2-oxobutanoic acid; (2S)-2-Isopropyl-3-oxosuccinate; (R)-2,3-Dihydroxy-3-methylbutanoate; (2R,3S)-3-Isopropylmalate; (S)-2-Aceto-2-hydroxybutanoate; (R)-2,3-Dihydroxy-3-methylpentanoate; (S)-2-Acetolactate; D-erythro-3-Methylmalate; (R)-3-Hydroxy-3-methyl-2-oxopentanoate

## Modules complete in this genome
- Valine/isoleucine biosynthesis, pyruvate => valine / 2-oxobutanoate => isoleucine (M00019)
- Isoleucine biosynthesis, threonine => 2-oxobutanoate => isoleucine (M00570)
- Leucine biosynthesis, 2-oxoisovalerate => 2-oxoisocaproate (M00432)

## Related pathways
- Glycine, serine and threonine metabolism; Valine, leucine and isoleucine degradation; Pyruvate metabolism
